Cardiolipin Biosynthesis CL(18:1(9Z)/18:1(9Z)/18:0/18:1(9Z)) (SMP0652768)

Organism: Rattus norvegicus
Category: Metabolite Pathway / Metabolic
Propagated by homology from SMP0214621

Summary:
Cardiolipin (CL) is an important component of the inner mitochondrial membrane where it constitutes about 20% of the total lipid composition. It is essential for the optimal function of numerous enzymes that are involved in mitochondrial energy metabolism (Wikipedia). Cardiolipin biosynthesis occurs mainly in the mitochondria, but there also exists an alternative synthesis route for CDP-diacylglycerol that takes place in the endoplasmic reticulum. This second route may supplement this pathway. All membrane-localized enzymes are coloured dark green in the image. First, dihydroxyacetone phosphate (or glycerone phosphate) from glycolysis is used by the cytosolic enzyme glycerol-3-phosphate dehydrogenase [NAD(+)] to synthesize sn-glycerol 3-phosphate. Second, the mitochondrial outer membrane enzyme glycerol-3-phosphate acyltransferase esterifies an acyl-group to the sn-1 position of sn-glycerol 3-phosphate to form 1-acyl-sn-glycerol 3-phosphate (lysophosphatidic acid or LPA). Third, the enzyme 1-acyl-sn-glycerol-3-phosphate acyltransferase converts LPA into phosphatidic acid (PA or 1,2-diacyl-sn-glycerol 3-phosphate) by esterifying an acyl-group to the sn-2 position of the glycerol backbone. PA is then transferred to the inner mitochondrial membrane to continue cardiolipin synthesis. Fourth, magnesium-dependent phosphatidate cytidylyltransferase catalyzes the conversion of PA into CDP-diacylglycerol. Fifth, CDP-diacylglycerol--glycerol-3-phosphate 3-phosphatidyltransferase synthesizes phosphatidylglycerophosphate (PGP). Sixth, phosphatidylglycerophosphatase and protein-tyrosine phosphatase dephosphorylates PGP to form phosphatidylglycerol (PG). Last, cardiolipin synthase catalyzes the synthesis of cardiolipin by transferring a phosphatidyl group from a second CDP-diacylglycerol to PG. It requires a divalent metal cation cofactor.

References:
PMID 15057822, PMID 22673903, PMID 15489334, PMID 15632090